Cardiolipin Biosynthesis CL(14:0/15:0/18:3(9Z,12Z,15Z)/22:0) (SMP0096500, PW097523)

Organism: Drosophila melanogaster
Category: Metabolic

Summary:
Cardiolipin (CL) is an important component of the inner mitochondrial membrane where it constitutes about 20% of the total lipid composition. It is essential for the optimal function of numerous enzymes that are involved in mitochondrial energy metabolism (Wikipedia). Cardiolipin biosynthesis occurs mainly in the mitochondria, but there also exists an alternative synthesis route for CDP-diacylglycerol that takes place in the endoplasmic reticulum. This second route may supplement this pathway. All membrane-localized enzymes are coloured dark green in the image. First, dihydroxyacetone phosphate (or glycerone phosphate) from glycolysis is used by the cytosolic enzyme glycerol-3-phosphate dehydrogenase [NAD(+)] to synthesize sn-glycerol 3-phosphate. Second, the mitochondrial outer membrane enzyme glycerol-3-phosphate acyltransferase esterifies an acyl-group to the sn-1 position of sn-glycerol 3-phosphate to form 1-acyl-sn-glycerol 3-phosphate (lysophosphatidic acid or LPA). Third, the enzyme 1-acyl-sn-glycerol-3-phosphate acyltransferase converts LPA into phosphatidic acid (PA or 1,2-diacyl-sn-glycerol 3-phosphate) by esterifying an acyl-group to the sn-2 position of the glycerol backbone. PA is then transferred to the inner mitochondrial membrane to continue cardiolipin synthesis. Fourth, magnesium-dependent phosphatidate cytidylyltransferase catalyzes the conversion of PA into CDP-diacylglycerol. Fifth, CDP-diacylglycerol--glycerol-3-phosphate 3-phosphatidyltransferase synthesizes phosphatidylglycerophosphate (PGP). Sixth, phosphatidylglycerophosphatase and protein-tyrosine phosphatase dephosphorylates PGP to form phosphatidylglycerol (PG). Last, cardiolipin synthase catalyzes the synthesis of cardiolipin by transferring a phosphatidyl group from a second CDP-diacylglycerol to PG. It requires a divalent metal cation cofactor.

Steps:
1. NADH + Dihydroxyacetone phosphate + Hydrogen Ion => NAD + Glycerol 3-phosphate; catalyst: Glycerol-3-phosphate dehydrogenase [NAD(+)], cytoplasmic (Gpdh)
2. Tetradecanoyl-CoA + Glycerol 3-phosphate => Coenzyme A + LPA(14:0/0:0); catalyst: BcDNA.GH07066 (mino)
3. Pentadecanoyl-CoA + LPA(14:0/0:0) => Coenzyme A + PA(14:0/15:0); catalyst: 1-acyl-sn-glycerol-3-phosphate acyltransferase (Agpat1)
4. Transport: PA(14:0/15:0) [Mitochondrial Outer Membrane] => PA(14:0/15:0) [Mitochondrial Inner Membrane]
5. Cytidine triphosphate + PA(14:0/15:0) => CDP-DG(14:0/15:0) + Pyrophosphate; catalyst: Phosphatidate cytidylyltransferase (CdsA-RA); EC 2.7.7.41
6. CDP-DG(14:0/15:0) + Glycerol 3-phosphate => Cytidine monophosphate + PGP(14:0/15:0); catalyst: CDP-diacylglycerol--glycerol-3-phosphate 3-phosphatidyltransferase (PL D); EC 2.7.8.5
7. Water + PGP(14:0/15:0) => PG(14:0/15:0) + Phosphate; catalyst: Phosphatidylglycerophosphatase and protein-tyrosine phosphatase 1 (PTPMT1)
8. CDP-DG(18:3(9Z,12Z,15Z)/22:0) + PG(14:0/15:0) => Cytidine monophosphate + CL(14:0/15:0/18:3(9Z,12Z,15Z)/22:0); catalyst: Probable cardiolipin synthase (CMP-forming) (CLS)

Linked pathways:
Glycolysis via Dihydroxyacetone phosphate

Proteins:
Phosphatidate cytidylyltransferase (CdsA-RA, B6IDT4); BcDNA.GH07066 (mino, Q9Y137); 1-acyl-sn-glycerol-3-phosphate acyltransferase (Agpat1, Q9VYJ4); Glycerol-3-phosphate dehydrogenase [NAD(+)], cytoplasmic (Gpdh, Q9VML0); CDP-diacylglycerol--glycerol-3-phosphate 3-phosphatidyltransferase (PL D, Q9VE36); Phosphatidylglycerophosphatase and protein-tyrosine phosphatase 1 (PTPMT1, Q9VCI6); Probable cardiolipin synthase (CMP-forming) (CLS, Q9VBN4)

Metabolites:
CDP-DG(14:0/15:0); CDP-DG(18:3(9Z,12Z,15Z)/22:0); CL(14:0/15:0/18:3(9Z,12Z,15Z)/22:0); Coenzyme A; Cytidine monophosphate; Cytidine triphosphate; Dihydroxyacetone phosphate; Glycerol 3-phosphate; Hydrogen Ion; LPA(14:0/0:0); NAD; NADH; PA(14:0/15:0); PG(14:0/15:0); PGP(14:0/15:0); Pentadecanoyl-CoA; Phosphate; Pyrophosphate; Tetradecanoyl-CoA; Water

References:
PMID 21676256, PMID 22409430